Anaeromyxobacter dehalogenans 2CP-C SEED model (ModelSEED/ProjectNotebooks): Reactions with no subsystem (part 7 of 7)
Organism: Anaeromyxobacter dehalogenans
696 reactions and 469 genes.

reaction | equation | compartment | EC | gene rule | PMID
Dipeptide transport via ABC system (ala-thr) | H2O [cytosol] + ATP [cytosol] + ala-L-Thr-L [extracellular] → ADP [cytosol] + Phosphate [cytosol] + H+ [cytosol] + ala-L-Thr-L [cytosol] | several | 3.A.1.5.- | peg.3330 | -
Lysophospholipase L1 (2-acylglycerophosphoethanolamine, n-C18:0) (periplasm) | H2O + H+ + L-2-Lysophosphatidylethanolamine → Glycerophosphoethanolamine + ocdca_C18H35O2 | cytosol | 3.1.1.5 | peg.3560 | -
D-Methionine-ABC transport | H2O [cytosol] + ATP [cytosol] + D-Methionine [extracellular] → ADP [cytosol] + Phosphate [cytosol] + H+ [cytosol] + D-Methionine [cytosol] | several | 7.4.2.j | peg.1856 | -
Dipeptide transport via ABC system (gly-pro-L) | H2O [cytosol] + ATP [cytosol] + gly-pro-L [extracellular] → ADP [cytosol] + Phosphate [cytosol] + H+ [cytosol] + gly-pro-L [cytosol] | several | 3.A.1.5.- | peg.3330 | -
aminopeptidase | H2O + gly-pro-L → Glycine + H+ + L-Proline | cytosol | 3.4.11.2 | peg.1401 or peg.1739 or peg.1917 or peg.2071 or peg.2358 or peg.3089 or peg.322 or peg.4083 or peg.4221 | -
ITP:cytidine 5'-phosphotransferase | ITP + Cytidine ⇌ CMP + IDP | cytosol | 2.7.1.48 | peg.1510 | -
Nicotinate D-ribonucleotide phosphohydrolase | H2O + Nicotinate ribonucleotide → Phosphate + H+ + Nicotinate D-ribonucleoside | cytosol | 3.1.3.5 | peg.3098 | -
hydrogenase (ubiquinone-8: 2 protons) | 2 H+ [cytosol] + H2 [cytosol] + Ubiquinone-8 [cytosol] → 2 H+ [extracellular] + Ubiquinol-8 [cytosol] | several | 1.18.99.1 | (peg.3642 and peg.3643 and peg.3644 and peg.3647 and peg.3648 and peg.3718) or (peg.476 and peg.479) | -
Nicotinamide ribonucleotide phosphohydrolase | H2O + Nicotinamide ribonucleotide → Phosphate + H+ + N-Ribosylnicotinamide | cytosol | 3.1.3.5 | peg.3098 | -
Pyrophosphate phosphohydrolase | H2O + PPi → 2 Phosphate + 2 H+ | cytosol | 3.6.1.1 | peg.1278 or peg.1775 or peg.4085 | -
isopentadecanoyl-lipoteichoic acid synthesis (n=24), linked, N-acetylglucosamine substituted | 24 UDP-N-acetylglucosamine + Isopentadecanoyllipoteichoic acid (n=24), linked, unsubstituted ⇌ 24 UDP + Isopentadecanoyllipoteichoic acid (n=24), linked, N-acetyl-D-glucosamine | cytosol | 2.7.8.- | peg.4263 | -
PIt6 | Phosphate [cytosol] + H+ [cytosol] → Phosphate [extracellular] + H+ [extracellular] | several | 2.A.20.-.- | peg.4214 | -
Taurine-ABC transport | H2O [cytosol] + ATP [cytosol] + Taurine [extracellular] → ADP [cytosol] + Phosphate [cytosol] + H+ [cytosol] + Taurine [cytosol] | several | 3.6.3.36, 3.A.1.17.- | peg.2201 | -
salicylate,NADH:oxygen oxidoreductase | NADH + O2 + 2 H+ + m-Cresotic acid → H2O + NAD + CO2 + 4-Methylcatechol | cytosol | 1.14.13.1 | peg.2217 | -
Dipeptide transport via ABC system (ala-gln) | H2O [cytosol] + ATP [cytosol] + Ala-Gln [extracellular] → ADP [cytosol] + Phosphate [cytosol] + H+ [cytosol] + Ala-Gln [cytosol] | several | 3.6.3.23, 3.A.1.5.- | peg.3330 | -
D-AlanineD-Alanine ligase (ADP-forming) | ATP + 2 D-Alanine → ADP + Phosphate + H+ + Ala-Ala | cytosol | 6.3.2.4 | peg.2441 or peg.3762 | -
UDP-N-acetylmuramoyl-L-alanyl-D-glutamyl-meso-2,6- | ATP + Ala-Ala + UDP-N-acetylmuramoyl-L-alanyl-D-gamma-glutamyl-meso-2-6-diaminopimelate → ADP + Phosphate + H+ + UDP-N-acetylmuramoyl-L-alanyl-D-glutamyl-6-carboxy-L-lysyl-D-alanyl- D-alanine | cytosol | 6.3.2.10 | peg.3755 | -
L-Isoleucine-ABC transport | H2O [cytosol] + ATP [cytosol] + L-Isoleucine [extracellular] → ADP [cytosol] + Phosphate [cytosol] + H+ [cytosol] + L-Isoleucine [cytosol] | several | 3.6.3.22 | (peg.2128 and peg.2130 and peg.2131) or (peg.2171 and peg.2172 and peg.2173 and peg.2174) or (peg.2417 and peg.2418 and peg.2419 and peg.2420) or (peg.4243 and peg.4244 and peg.4245 and peg.4246 and peg.4247) or peg.4311 | -
ATP phosphohydrolase (protein-secreting) | H2O + ATP → ADP + Phosphate + H+ | cytosol | 3.6.1.3 | none (spontaneous) | -
2-Oxo-4-methyl-3-carboxypentanoate decarboxylation | H+ + 2-isopropyl-3-oxosuccinate → CO2 + 4MOP | cytosol | - | none (spontaneous) | -
rxn04132 | H2O + 5-Hydroxyisourate → CO2 + (R)-Allantoin | cytosol | - | none (spontaneous) | -
rxn04133 | H2O + 5-Hydroxyisourate → CO2 + (S)(+)-Allantoin_C4H6N4O3 | cytosol | - | none (spontaneous) | -
H2Ot5 | H2O [cytosol] → H2O [extracellular] | several | - | none (spontaneous) | -
CO2 transport via diffusion | CO2 [extracellular] ⇌ CO2 [cytosol] | several | - | none (spontaneous) | -
O2 transport via diffusion | O2 [extracellular] ⇌ O2 [cytosol] | several | - | none (spontaneous) | -
L-glutamate 5-semialdehyde dehydratase (spontaneous) | L-Glutamate5-semialdehyde → H2O + H+ + 1-Pyrroline-5-carboxylate | cytosol | - | none (spontaneous) | -
rxn05116 | H+ + 2-Amino-3-oxo-4-phosphonooxybutyrate → CO2 + 3-Amino-2-oxopropyl phosphate | cytosol | - | none (spontaneous) | -
rxn03012 | L-2-Amino-6-oxopimelate → H2O + H+ + tetrahydrodipicolinate | cytosol | 3.5.99.- | none (spontaneous) | -
carbamate hydro-lyase | 2 H+ + Carbamate ⇌ CO2 + NH3 | cytosol | 4.2.1.104 | none (spontaneous) | -
L-2-amino-3-oxobutanoate decarboxylation (spontaneous) | H+ + L-2-Amino-acetoacetate → CO2 + Aminoacetone | cytosol | - | none (spontaneous) | -
rxn04457 | H+ + 5-Hydroxy-2-oxo-4-ureido-2,5-dihydro-1H-imidazole-5-carboxylate → CO2 + (R)-Allantoin | cytosol | - | none (spontaneous) | -
rxn04456 | H+ + 5-Hydroxy-2-oxo-4-ureido-2,5-dihydro-1H-imidazole-5-carboxylate → CO2 + (S)(+)-Allantoin_C4H6N4O3 | cytosol | 4.1.1.- | none (spontaneous) | -
2-Aminoadipate 6-semialdehyde | 2-Aminoadipate 6-semialdehyde → H2O + H+ + delta1-Piperideine-6-L-carboxylate | cytosol | 1.4.1.18 | none (spontaneous) | -
6-Amino-2-oxohexanoate cyclation | 2-Oxo-6-aminocaproate → H2O + H+ + delta1-Piperideine-2-carboxylate | cytosol | - | none (spontaneous) | -
Urea transport via facilitate diffusion | Urea [extracellular] ⇌ Urea [cytosol] | several | - | none (spontaneous) | -
sulfate transport in via proton symport | Sulfate [extracellular] + H+ [extracellular] ⇌ Sulfate [cytosol] + H+ [cytosol] | several | 2.A.53.-.- | UNIVERSAL | -
magnesium transport via ABC system | H2O [cytosol] + ATP [cytosol] + Mg [extracellular] → ADP [cytosol] + Phosphate [cytosol] + H+ [cytosol] + Mg [cytosol] | several | 3.6.3.2, 7.2.2.m | UNIVERSAL | -
Fe3+-ABC transport | H2O [cytosol] + ATP [cytosol] + fe3 [extracellular] → ADP [cytosol] + Phosphate [cytosol] + H+ [cytosol] + fe3 [cytosol] | several | 3.6.3.30, 7.2.2.e | UNIVERSAL | -
UDP-2,3-bis(3-hydroxytetradecanoyl)glucosamine diphosphatase | H2O + UDP-2,3-bis(3-hydroxytetradecanoyl)glucosamine → UMP + Lipid X | cytosol | 3.6.1.- | INITIAL GAP FILLING | -
ADP-D-glycero-D-manno-heptose 6-epimerase | ADP-D-glycero-D-manno-heptose ⇌ ADP-L-glycero-D-manno-heptose | cytosol | 5.1.3.20 | INITIAL GAP FILLING | -
heptosyltransferase II (LPS core synthesis) | ADP-L-glycero-D-manno-heptose + heptosyl-kdo2-lipidA ⇌ ADP + heptosyl-heptosyl-kdo2-lipidA | cytosol | 2.4.1.- | peg.2606 or peg.3550 | -
LPS heptose kinase I (LPS core synthesis) | ATP + heptosyl-heptosyl-kdo2-lipidA ⇌ ADP + phospho-heptosyl-heptosyl-kdo2-lipidA | cytosol | 2.7.-.- | INITIAL GAP FILLING | -
heptosyltransferase III (LPS core synthesis) | ADP-L-glycero-D-manno-heptose + phospho-heptosyl-heptosyl-kdo2-lipidA ⇌ ADP + heptosyl-phospho-heptosyl-heptosyl-kdo2-lipidA | cytosol | 2.4.1.- | INITIAL GAP FILLING | -
LPS heptose kinase II (LPS core synthesis) | ATP + heptosyl-phospho-heptosyl-heptosyl-kdo2-lipidA ⇌ ADP + phospho-heptosyl-phospho-heptosyl-heptosyl-kdo2-lipidA | cytosol | - | INITIAL GAP FILLING | -
3-deoxy-D-manno-octulosonic acid transferase III (LPS core biosynthesis) | CMP-KDO + phospho-heptosyl-phospho-heptosyl-heptosyl-kdo2-lipidA ⇌ CMP + kdo-phospho-heptosyl-phospho-heptosyl-heptosyl-kdo2-lipidA | cytosol | - | INITIAL GAP FILLING | -
heptosyltransferase I (LPS core synthesis) | kdo2-lipid a + ADP-L-glycero-D-manno-heptose ⇌ ADP + heptosyl-kdo2-lipidA | cytosol | 2.4.1.- | INITIAL GAP FILLING | -
sedoheptulose 7-phosphate isomerase | Sedoheptulose7-phosphate ⇌ D-Glycero-D-manno-heptose7-phosphate | cytosol | 5.-.-.- | INITIAL GAP FILLING | -
D-glycero-D-manno-heptose 1,7-bisphosphate phosphatase | H2O + D-Glycero-D-manno-heptose1-7-bisphosphate → Phosphate + H+ + D-Glycero-D-manno-heptose1-phosphate | cytosol | 3.1.-.- | INITIAL GAP FILLING | -
Endotoxin Synthesis (myristoyl transferase) | Lauroyl-KDO2-lipid IV(A) + Myristoyl-ACP → kdo2-lipid a + ACP | cytosol | 2.3.1.- | INITIAL GAP FILLING | -
chorismate pyruvate-lyase (4-hydroxybenzoate-forming) | Chorismate → Pyruvate + 4-Hydroxybenzoate | cytosol | 4.1.3.40 | GAP FILLING | -
Protoporphyrinogen-IX:oxygen oxidoreductase | 3 O2 + 2 ProtoporphyrinogenIX ⇌ 6 H2O + 2 Protoporphyrin | cytosol | 1.3.3.4 | GAP FILLING | -
2-Octaprenyl-3-methyl-6-methoxy-1,4-benzoquinone ,NADPH2:oxygen | NADPH + O2 + 2-Octaprenyl-3-methyl-6-methoxy-1,4-benzoquinone → H2O + NADP + 2-Octaprenyl-3-methyl-5-hydroxy-6-methoxy-1,4-benzoquinone | cytosol | 1.14.13.- | GAP FILLING | -
pyrimidine phosphatase | H2O + 5-Amino-6--5-phosphoribitylaminouracil → Phosphate + H+ + 4--1-D-Ribitylamino-5-aminouracil | cytosol | 3.1.3.- | GAP FILLING | -
Manganese-ABC transport | H2O [cytosol] + ATP [cytosol] + Mn2+ [extracellular] → ADP [cytosol] + Phosphate [cytosol] + Mn2+ [cytosol] + H+ [cytosol] | several | 3.6.3.35, 3.A.1.15.-, 7.2.2.c | GAP FILLING | -
Spermidine-ABC transport | H2O [cytosol] + ATP [cytosol] + Spermidine [extracellular] → ADP [cytosol] + Phosphate [cytosol] + H+ [cytosol] + Spermidine [cytosol] | several | 3.6.3.31 | GAP FILLING | -
Ca ATPase | H2O [cytosol] + ATP [cytosol] + 2 Ca2+ [cytosol] ⇌ ADP [cytosol] + Phosphate [cytosol] + 2 Ca2+ [extracellular] + H+ [extracellular] | several | - | GAP FILLING | -
2-octaprenyl-6-methoxyphenol hydroxylase | O2 + 2-Octaprenyl-6-methoxyphenol → H2O + 2-Octaprenyl-6-methoxy-1,4-benzoquinone | cytosol | - | GAP FILLING | -
CTP:D-glucose-1-phosphate cytidylyltransferase | CTP + Glucose-1-phosphate ⇌ PPi + CDP-glucose | cytosol | 2.7.7.33 | peg.4282 | -
ZN2t4 | Zn2+ [cytosol] + H+ [extracellular] + K+ [extracellular] ⇌ Zn2+ [extracellular] + H+ [cytosol] + K+ [cytosol] | several | - | peg.1730 or peg.3135 or peg.442 | -
Zinc-ABC transport | H2O [cytosol] + ATP [cytosol] + Zn2+ [extracellular] → ADP [cytosol] + Phosphate [cytosol] + Zn2+ [cytosol] + H+ [cytosol] | several | 3.A.1.15.-, 7.2.2.s | peg.2329 and peg.2330 and peg.2331 | -
guanylate kinase (GMP:dATP) | dATP + GMP ⇌ GDP + dADP | cytosol | 2.7.4.8 | peg.2598 | -
ATP:nucleoside-diphosphate phosphatransferase | ATP + dADP ⇌ ADP + dATP | cytosol | 2.7.4.6 | peg.1624 | -
cpd00155 phosphorylase | Phosphate + H+ + Glycogen ⇌ Glucose-1-phosphate + glycogen(n-1) | cytosol | 2.4.1.1 | peg.861 | -
alpha-D-Glucose 1-phosphate 1,6-phosphomutase | Glucose-1-phosphate ⇌ D-glucose-6-phosphate | cytosol | 5.4.2.2 | GAP FILLING | -
alpha-D-Glucose 6-phosphate ketol-isomerase | D-glucose-6-phosphate ⇌ beta-D-Glucose 6-phosphate | cytosol | 5.1.3.15 | peg.3071 | -
glycogen synthase (ADPGlc) | ADPglucose + glycogen(n-1) ⇌ ADP + Glycogen | cytosol | 2.4.1.21 | peg.134 | -
Copper transport via ABC system | H2O [cytosol] + ATP [cytosol] + Cu2+ [extracellular] → ADP [cytosol] + Phosphate [cytosol] + Cu2+ [cytosol] + H+ [cytosol] | several | - | peg.1173 or peg.3484 | -
Copper export via ATPase | H2O [cytosol] + ATP [cytosol] + Cu2+ [cytosol] → ADP [cytosol] + Phosphate [cytosol] + Cu2+ [extracellular] + H+ [cytosol] | several | 3.6.3.-, 3.6.3.4, 3.A.3.-.- | peg.1173 or peg.3484 | -